Path2Models BMID000000140577: Riboflavin metabolism
Organism: Muricauda ruestringensis (strain DSM 13258 / LMG 19739 / B1)
11 reactions and 12 genes.
The model assigns no subsystems; reactions are grouped by the KEGG pathway of their KEGG reaction, so a group may be only a fragment of its pathway. Arrows are two-way because the pipeline did not curate directions.

reaction | equation | compartment | EC | gene rule | PMID
ATP:FMN adenylyltransferase | H(+) + ATP + flavin mononucleotide <=> diphosphate(3-) + FAD | intracellular | 2.7.7.2 | Murru_1669 or MetaCyc_GI6V_1688_MONOMER | -
GTP 7,8-8,9-dihydrolase (diphosphate-forming) | 3 H2O + GTP <=> 2 H(+) + diphosphate(3-) + formate + 2,5-diamino-4-hydroxy-6-(5-phosphonatoribosylamino)pyrimidine(3-) | intracellular | 3.5.4.25 | Murru_3282 or MetaCyc_GI6V_3328_MONOMER | -
2,5-Diamino-6-hydroxy-4-(5-phosphoribosylamino)-pyrimidine 2-aminohydrolase | H(+) + H2O + 2,5-diamino-4-hydroxy-6-(5-phosphonatoribosylamino)pyrimidine(3-) <=> NH4(+) + 5-amino-6-(5-phospho-D-ribosylamino)uracil | intracellular | 3.5.4.26 | Murru_3474 or MetaCyc_GI6V_3522_MONOMER | -
5-amino-6-(5-phosphoribitylamino)uracil:NADP+ 1'-oxidoreductase | H(+) + 5-amino-6-(5-phospho-D-ribosylamino)uracil + NADPH <=> 5-amino-6-(5-phospho-D-ribitylamino)uracil + NADP(+) | intracellular | 1.1.1.193 | Murru_3474 or MetaCyc_GI6V_3522_MONOMER | -
R07280 | 5-amino-6-(D-ribitylamino)uracil + phosphate <=> 5-amino-6-(5-phospho-D-ribitylamino)uracil + H2O | intracellular | 3.1.3.- | - | -
FMNH2:NADP+ oxidoreductase | 2 H(+) + flavin mononucleotide + NADPH <=> FMNH2 + NADP(+) | intracellular | 1.5.1.-, 1.5.1.29, 1.5.1.38, 1.5.1.39 | MetaCyc_GI6V_3313_MONOMER | -
D-ribulose 5-phosphate formate-lyase (L-3,4-dihydroxybutan-2-one 4-phosphate-forming) | H(+) + 1-deoxy-L-glycero-tetrulose 4-phosphate + formate <=> D-ribulose 5-phosphate(2-) | intracellular | 4.1.99.12 | Murru_3282 or MetaCyc_GI6V_3328_MONOMER | -
ATP:riboflavin 5'-phosphotransferase | H(+) + flavin mononucleotide + ADP <=> riboflavin + ATP | intracellular | 2.7.1.26 | Murru_1669 or MetaCyc_GI6V_1688_MONOMER | -
6,7-Dimethyl-8-(1-D-ribityl)lumazine:6,7-dimethyl-8-(1-D-ribityl)lumazine 2,3-butanediyltransferase | H(+) + riboflavin + 5-amino-6-(D-ribitylamino)uracil <=> H(+) + 2 6,7-dimethyl-8-(1-D-ribityl)lumazine | intracellular | 2.5.1.9 | Murru_1262 or MetaCyc_GI6V_262_MONOMER or MetaCyc_GI6V_1277_MONOMER | -
5-amino-6-(D-ribitylamino)uracil butanedionetransferase | H(+) + 6,7-dimethyl-8-(1-D-ribityl)lumazine + 2 H2O + phosphate <=> H(+) + 1-deoxy-L-glycero-tetrulose 4-phosphate + 5-amino-6-(D-ribitylamino)uracil | intracellular | 2.5.1.78, 2.5.1.9 | Murru_0262 or MetaCyc_GI6V_263_MONOMER | -
CTP:riboflavin 5'-phosphotransferase | H(+) + CDP + flavin mononucleotide <=> riboflavin + CTP(3-) | intracellular | 2.7.1.161 | Murru_1669 | -